Reactions with no subsystem in Lacticaseibacillus camelliae DSM 22697 = JCM 13995 (part 1 of 2)
Subsystem of Lactobacillus camelliae DSM 22697 = JCM 13995 (Tjmoutinho/Lactobacillus), a genome-scale metabolic model of Lacticaseibacillus camelliae DSM 22697 = JCM 13995. It holds 252 reactions and 286 genes.

1. N-Acyl-L-aspartate amidohydrolase (rxn00390_c), EC 3.5.1.15
   H2O + N-Acyl-L-aspartate <=> L-Aspartate + Carboxylic acid  (cytosol)
   Genes: 1423730_._3_._peg_._1800

2. aminopeptidase (rxn12637_c), EC 3.4.13.18
   H2O + gly-asp-L <=> Glycine + L-Aspartate  (cytosol)
   Genes: (1423730_._3_._peg_._2769 or 1423730_._3_._peg_._2770) or (1423730_._3_._peg_._1570 or 1423730_._3_._peg_._1571)

3. Gly-Phe aminopeptidase (rxn12846_c), EC 3.4.11.2
   H2O + Gly-Phe <=> Glycine + L-Phenylalanine  (cytosol)
   Genes: (1423730_._3_._peg_._2769 or 1423730_._3_._peg_._2770) or (1423730_._3_._peg_._1570 or 1423730_._3_._peg_._1571)

4. aminopeptidase (rxn12641_c), EC 3.4.13.18
   H2O + L-alanylglycine <=> Glycine + L-Alanine  (cytosol)
   Genes: (1423730_._3_._peg_._2769 or 1423730_._3_._peg_._2770) or (1423730_._3_._peg_._1570 or 1423730_._3_._peg_._1571)

5. Gly-Try aminopeptidase (rxn12847_c), EC 3.4.11.2
   H2O + Gly-Tyr <=> Glycine + L-Tyrosine  (cytosol)
   Genes: (1423730_._3_._peg_._2769 or 1423730_._3_._peg_._2770) or (1423730_._3_._peg_._1570 or 1423730_._3_._peg_._1571)

6. aminopeptidase (rxn12646_c), EC 3.4.13.18
   H2O + Gly-Gln <=> Glycine + L-Glutamine  (cytosol)
   Genes: (1423730_._3_._peg_._2769 or 1423730_._3_._peg_._2770) or (1423730_._3_._peg_._1570 or 1423730_._3_._peg_._1571)

7. Gly-Cys aminopeptidase (rxn12844_c), EC 3.4.11.2
   H2O + Gly-Cys <=> Glycine + L-Cysteine  (cytosol)
   Genes: (1423730_._3_._peg_._2769 or 1423730_._3_._peg_._2770) or (1423730_._3_._peg_._1570 or 1423730_._3_._peg_._1571)

8. methionyl aminopeptidase (rxn12634_c)
   H2O + gly-glu-L <=> L-Glutamate + Glycine  (cytosol)
   Genes: (1423730_._3_._peg_._2769 or 1423730_._3_._peg_._2770) or (1423730_._3_._peg_._1570 or 1423730_._3_._peg_._1571)

9. 10-Formyltetrahydrofolate:L-glutamate ligase (ADP-forming) (rxn01210_c), EC 6.3.2.12, 6.3.2.17
   ATP + L-Glutamate + 10-Formyltetrahydrofolate => ADP + Phosphate + H+ + 10-Formyl-THF-L-glutamate  (cytosol)
   Genes: (1423730_._3_._peg_._3183 or 1423730_._3_._peg_._3184 or 1423730_._3_._peg_._3185) and (1423730_._3_._peg_._3183 or 1423730_._3_._peg_._3184 or 1423730_._3_._peg_._3185)

10. methionyl aminopeptidase (rxn12640_c)
   H2O + ala-L-glu-L <=> L-Glutamate + L-Alanine  (cytosol)
   Genes: (1423730_._3_._peg_._2769 or 1423730_._3_._peg_._2770) or (1423730_._3_._peg_._1570 or 1423730_._3_._peg_._1571)

11. 4-Hydroxy-L-glutamate:2-oxoglutarate aminotransferase (rxn02339_c), EC 2.6.1.23
   2-Oxoglutarate + 4-Hydroxy-L-glutamate <=> L-Glutamate + 4-Hydroxy-2-oxoglutarate  (cytosol)
   Genes: 1423730_._3_._peg_._1021 or 1423730_._3_._peg_._768 or 1423730_._3_._peg_._960

12. ATP:L-glutamate 1-phosphotransferase (rxn00181_c), EC 2.7.2.13
   ATP + L-Glutamate + H+ <=> ADP + L-Glutamyl 1-phosphate  (cytosol)
   Genes: 1423730_._3_._peg_._399

13. GramPositiveBiomass auto biomass (bio1)
   41.2914 ATP + 0.00793966 NAD + 0.00793966 NADP + 0.00793966 CoA + 0.00793966 FAD + 0.00793966 Pyridoxal phosphate + 0.00793966 S-Adenosyl-L-methionine + 0.261005 L-Glutamate + 0.00793966 Heme + 0.00793966 Mn2+ + 0.409331 Glycine + 0.00793966 Zn2+ + 0.267561 L-Alanine + 0.0424026 GTP + 0.323695 L-Lysine + 0.148326 L-Aspartate + 0.00793966 GSH + 0.00793966 Sulfate + 0.193398 L-Arginine + 0.0261242 CTP + 0.261005 L-Glutamine + 0.216753 L-Serine + 0.00793966 TPP + 0.00793966 Cu2+ + 0.113498 L-Methionine + 0.0282247 UTP + 0.00793966 Ca2+ + 0.0544956 L-Tryptophan + 0.176189 L-Phenylalanine + 41.257 H+ + 0.11104 L-Tyrosine + 0.056954 L-Cysteine + 0.00793966 Tetrahydrofolate + 0.00793966 Cl- + 0.34746 L-Leucine + 0.0119956 dATP + 0.00793966 Putrescine + 0.0819482 L-Histidine + 0.161028 L-Proline + 0.148326 L-Asparagine + 0.00793966 Co2+ + 0.307716 L-Valine + 0.186842 L-Threonine + 0.00793966 Calomide + 0.00793966 10-Formyltetrahydrofolate + 0.00793966 K+ + 0.00793966 Riboflavin + 0.0148763 dGTP + 0.00793966 Mg + 0.00793966 Spermidine + 0.270429 L-Isoleucine + 0.00793966 5-Methyltetrahydrofolate + 0.0148763 dCTP + 0.0119956 TTP + 0.00793966 Siroheme + 0.00180606 Bactoprenyl diphosphate + 0.00793966 Fe2+ + 0.00793966 fe3 + 0.00180606 tcam + 0.00793966 ACP + 0.00793966 2-Demethylmenaquinone 8 + 0.00793966 Menaquinone 8 + 0.00858713 phosphatidylethanolamine dioctadecanoyl + 0.00858713 Phosphatidylglycerol dioctadecanoyl + 0.00793966 Ubiquinone-8 + 0.00180606 Peptidoglycan polymer (n subunits) + 0.00180606 glycerol teichoic acid (n=45), linked, unsubstituted + 0.00180606 glycerol teichoic acid (n=45), linked, D-ala substituted + 0.00180606 glycerol teichoic acid (n=45), linked, glucose substituted + 0.00858713 Diisoheptadecanoylphosphatidylethanolamine + 0.00858713 Dianteisoheptadecanoylphosphatidylethanolamine + 0.00858713 Diisoheptadecanoylphosphatidylglycerol + 0.00858713 Dianteisoheptadecanoylphosphatidylglycerol + 0.00180606 Stearoyllipoteichoic acid (n=24), linked, unsubstituted + 0.00180606 Isoheptadecanoyllipoteichoic acid (n=24), linked, unsubstituted + 0.00180606 Anteisoheptadecanoyllipoteichoic acid (n=24), linked, unsubstituted + 0.00180606 Stearoyllipoteichoic acid (n=24), linked, glucose substituted + 0.00180606 Isoheptadecanoyllipoteichoic acid (n=24), linked, glucose substituted + 0.00180606 Anteisoheptadecanoyllipoteichoic acid (n=24), linked, glucose substituted + 0.00180606 Stearoyllipoteichoic acid (n=24), linked, N-acetyl-D-glucosamine + 0.00180606 Isoheptadecanoyllipoteichoic acid (n=24), linked, N-acetyl-D-glucosamine + 0.00180606 Anteisoheptadecanoyllipoteichoic acid (n=24), linked, N-acetyl-D-glucosamine + 0.00180606 Stearoyllipoteichoic acid (n=24), linked, D-alanine substituted + 0.00180606 Isoheptadecanoyllipoteichoic acid (n=24), linked, D-alanine substituted + 0.00180606 Anteisoheptadecanoyllipoteichoic acid (n=24), linked, D-alanine substituted + 0.00858713 Stearoylcardiolipin (B. subtilis) + 0.00858713 Isoheptadecanoylcardiolipin (B. subtilis) + 0.00858713 Anteisoheptadecanoylcardiolipin (B. subtilis) + Protein biosynthesis + DNA replication + RNA transcription => 45.354 H2O + 41.257 ADP + 41.2491 Phosphate + 0.18489 PPi + 0.00793966 Dimethylbenzimidazole + 0.00793966 Cobinamide + Biomass + 0.00793966 apo-ACP + 0.00722423 Peptidoglycan polymer (n-1 subunits)  (cytosol)

14. Peptidoglycan subunit synthesis (rxn10199_c)
   Undecaprenyl-diphospho-N-acetylmuramoyl--N-acetylglucosamine-L-ala-D-glu-meso-2-6-diaminopimeloyl-D-ala-D-ala + Peptidoglycan polymer (n-1 subunits) <=> Bactoprenyl diphosphate + Peptidoglycan polymer (n subunits)  (cytosol)
   Genes: 1423730_._3_._peg_._1016 or 1423730_._3_._peg_._2189 or 1423730_._3_._peg_._2190 or 1423730_._3_._peg_._2463

15. Teichoic acid (D-alanine substituted) export (rxn10196_c), EC 3.6.3.40
   Prenol-45n teichoic acid-alanine substituted + Peptidoglycan polymer (n-1 subunits) => H+ + Undecaprenylphosphate + glycerol teichoic acid (n=45), linked, D-ala substituted  (cytosol)

16. Teichoic acid (glucose substituted) export (rxn10195_c), EC 3.6.3.40
   Prenol-45n teichoic acid-glucose substituted + Peptidoglycan polymer (n-1 subunits) => H+ + Undecaprenylphosphate + glycerol teichoic acid (n=45), linked, glucose substituted  (cytosol)

17. Teichoic acid (unsubstituted) export (rxn10194_c), EC 3.6.3.40
   Prenol-45n teichoic acid + Peptidoglycan polymer (n-1 subunits) => H+ + Undecaprenylphosphate + glycerol teichoic acid (n=45), linked, unsubstituted  (cytosol)

18. methionyl aminopeptidase (rxn12644_c)
   H2O + ala-L-Thr-L <=> L-Alanine + L-Threonine  (cytosol)
   Genes: (1423730_._3_._peg_._2769 or 1423730_._3_._peg_._2770) or (1423730_._3_._peg_._1570 or 1423730_._3_._peg_._1571)

19. aminopeptidase (rxn12639_c), EC 3.4.13.18
   H2O + Ala-Gln <=> L-Alanine + L-Glutamine  (cytosol)
   Genes: (1423730_._3_._peg_._2769 or 1423730_._3_._peg_._2770) or (1423730_._3_._peg_._1570 or 1423730_._3_._peg_._1571)

20. aminopeptidase (rxn12633_c), EC 3.4.13.18
   H2O + ala-L-asp-L <=> L-Alanine + L-Aspartate  (cytosol)
   Genes: (1423730_._3_._peg_._2769 or 1423730_._3_._peg_._2770) or (1423730_._3_._peg_._1570 or 1423730_._3_._peg_._1571)

21. aminopeptidase (rxn12642_c), EC 3.4.13.18
   H2O + Ala-His <=> L-Alanine + L-Histidine  (cytosol)
   Genes: (1423730_._3_._peg_._2769 or 1423730_._3_._peg_._2770) or (1423730_._3_._peg_._1570 or 1423730_._3_._peg_._1571)

22. methionyl aminopeptidase (rxn12636_c)
   H2O + H+ + met-L-ala-L <=> L-Alanine + L-Methionine  (cytosol)
   Genes: (1423730_._3_._peg_._2769 or 1423730_._3_._peg_._2770) or (1423730_._3_._peg_._1570 or 1423730_._3_._peg_._1571)

23. aminopeptidase (rxn12635_c), EC 3.4.13.18
   H2O + Gly-Met <=> Glycine + L-Methionine  (cytosol)
   Genes: (1423730_._3_._peg_._2769 or 1423730_._3_._peg_._2770) or (1423730_._3_._peg_._1570 or 1423730_._3_._peg_._1571)

24. Gly-Leu aminopeptidase (rxn12845_c), EC 3.4.11.2
   H2O + Gly-Leu <=> Glycine + L-Leucine  (cytosol)
   Genes: (1423730_._3_._peg_._2769 or 1423730_._3_._peg_._2770) or (1423730_._3_._peg_._1570 or 1423730_._3_._peg_._1571)

25. methionyl aminopeptidase (rxn12645_c)
   H2O + gly-asn-L <=> Glycine + L-Asparagine  (cytosol)
   Genes: (1423730_._3_._peg_._2769 or 1423730_._3_._peg_._2770) or (1423730_._3_._peg_._1570 or 1423730_._3_._peg_._1571)

26. thiazole phosphate synthesis (rxn09310_c)
   ATP + L-Tyrosine + L-Cysteine + 1-deoxy-D-xylulose5-phosphate => H2O + CO2 + PPi + AMP + L-Alanine + 2 H+ + 4-Methyl-5--2-phosphoethyl-thiazole + 4-Hydroxy-benzylalcohol  (cytosol)
   Genes: 1423730_._3_._peg_._2257 or 1423730_._3_._peg_._722

27. O-Acylcarnitine acylhydrolase (rxn06062_c), EC 3.1.1.28
   H2O + O-Acylcarnitine <=> Carboxylic acid + H+ + Carnitine  (cytosol)
   Genes: 1423730_._3_._peg_._1284

28. palmitoyl-lipoteichoic acid synthesis (n=24), linked, glucose substituted (rxn10298_c), EC 2.4.1.52
   24 UDP-glucose + Palmitoyllipoteichoic acid (n=24), linked, unsubstituted <=> 24 UDP + Palmitoyllipoteichoic acid (n=24), linked, glucose substituted  (cytosol)
   Genes: 1423730_._3_._peg_._2416 or 1423730_._3_._peg_._2417 or 1423730_._3_._peg_._2418 or 1423730_._3_._peg_._2419

29. FACOAL160(ISO) (rxn05250_c), EC 6.2.1.3
   ATP + CoA + fa6 => PPi + AMP + fa6coa  (cytosol)
   Genes: 1423730_._3_._peg_._892

30. DNA replication (rxn13783_c)
   => DNA replication  (cytosol)
   Genes: (1423730_._3_._peg_._1150 or 1423730_._3_._peg_._1151) and (1423730_._3_._peg_._1152 or 1423730_._3_._peg_._1153 or 1423730_._3_._peg_._1154) and (1423730_._3_._peg_._1158 or 1423730_._3_._peg_._1159 or 1423730_._3_._peg_._1160) and (1423730_._3_._peg_._1502 or 1423730_._3_._peg_._1503) and (1423730_._3_._peg_._1551 or 1423730_._3_._peg_._1552) and (1423730_._3_._peg_._2307 or 1423730_._3_._peg_._2308 or 1423730_._3_._peg_._2310) and (1423730_._3_._peg_._2628 or 1423730_._3_._peg_._2629 or 1423730_._3_._peg_._2630 or 1423730_._3_._peg_._2631) and (1423730_._3_._peg_._3014 or 1423730_._3_._peg_._852) and (1423730_._3_._peg_._435 or 1423730_._3_._peg_._436 or 1423730_._3_._peg_._437) and 1423730_._3_._peg_._1161 and 1423730_._3_._peg_._1164 and 1423730_._3_._peg_._2632 and 1423730_._3_._peg_._3143 and 1423730_._3_._peg_._3431 and 1423730_._3_._peg_._451 and 1423730_._3_._peg_._452 and 1423730_._3_._peg_._472 and 1423730_._3_._peg_._845

31. ATP:guanidinoethyyl-methyl-phosphate phosphotransferase (rxn03046_c), EC 2.7.3.7
   ATP + Guanidinoethyl methyl phosphate <=> ADP + H+ + N'-Phosphoguanidinoethyl methyl phosphate  (cytosol)
   Genes: 1423730_._3_._peg_._2240 or 1423730_._3_._peg_._2241 or 1423730_._3_._peg_._2242 or 1423730_._3_._peg_._2243

32. ATP:D-ribose-5-phosphate 1-phosphotransferase (rxn00771_c), EC 2.7.1.18
   ATP + H+ + ribose-5-phosphate <=> ADP + Ribose 1,5-bisphosphate  (cytosol)
   Genes: 1423730_._3_._peg_._608 or 1423730_._3_._peg_._609

33. isopentadecanoyl-lipoteichoic acid synthesis (n=24), linked, glucose substituted (rxn10304_c), EC 2.4.1.52
   24 UDP-glucose + Isopentadecanoyllipoteichoic acid (n=24), linked, unsubstituted <=> 24 UDP + Isopentadecanoyllipoteichoic acid (n=24), linked, glucose substituted  (cytosol)
   Genes: 1423730_._3_._peg_._2416 or 1423730_._3_._peg_._2417 or 1423730_._3_._peg_._2418 or 1423730_._3_._peg_._2419

34. isohexadecanoyl-phosphatidate cytidylyltransferase (rxn10225_c), EC 2.7.7.41
   CTP + 1,2-diisohexadecanoyl-sn-glycerol 3-phosphate <=> PPi + H+ + CDP-1,2-diisohexadecanoylglycerol  (cytosol)
   Genes: 1423730_._3_._peg_._136 or 1423730_._3_._peg_._137

35. isohexadecanoyl-CDPdiacylglycerol:sn-glycerol-3-phosphate 3-phosphatidyltransferase (rxn10264_c), EC 2.7.8.5
   Glycerol-3-phosphate + CDP-1,2-diisohexadecanoylglycerol <=> CMP + Diisohexadecanoylphosphatidylglycerophosphate  (cytosol)
   Genes: 1423730_._3_._peg_._339

36. rxn03463 (rxn03463_c), EC 2.4.99.8
   CMP-N-acetylneuraminate + GT1a <=> CMP + H+ + GQ1  (cytosol)
   Genes: 1423730_._3_._peg_._1563

37. Acylneuraminyl hydrolase (rxn03465_c), EC 3.2.1.18
   Neu5Ac + GT1b <=> H2O + GQ1  (cytosol)
   Genes: 1423730_._3_._peg_._2399 or 1423730_._3_._peg_._2408 or 1423730_._3_._peg_._2409 or 1423730_._3_._peg_._2410 or 1423730_._3_._peg_._3492 or 1423730_._3_._peg_._3493 or 1423730_._3_._peg_._3501

38. Lactose galactohydrolase (rxn00816_c), EC 3.2.1.108, 3.2.1.23
   H2O + LACT <=> D-Glucose + Galactose  (cytosol)
   Genes: (1423730_._3_._peg_._1356 or 1423730_._3_._peg_._1437 or 1423730_._3_._peg_._1908 or 1423730_._3_._peg_._1909 or 1423730_._3_._peg_._2404 or 1423730_._3_._peg_._2891 or 1423730_._3_._peg_._2892) or (1423730_._3_._peg_._1356 or 1423730_._3_._peg_._1437 or 1423730_._3_._peg_._1908 or 1423730_._3_._peg_._1909 or 1423730_._3_._peg_._2404 or 1423730_._3_._peg_._2891 or 1423730_._3_._peg_._2892)

39. Maltodextrin glucosidase (maltopentaose) (rxn08934_c)
   H2O + Maltopentaose <=> D-Glucose + Maltotetraose  (cytosol)
   Genes: 1423730_._3_._peg_._1861 or 1423730_._3_._peg_._2458

40. D-Glucose-1-phosphate:D-glucose-1-phosphate 6-phosphotransferase (rxn00013_c), EC 2.7.1.41
   2 H+ + 2 Glucose-1-phosphate <=> D-Glucose + D-glucose-1,6-biphosphate  (cytosol)
   Genes: 1423730_._3_._peg_._1923

41. Maltodextrin glucosidase (maltohexaose) (rxn08935_c)
   H2O + Maltohexaose <=> D-Glucose + Maltopentaose  (cytosol)
   Genes: 1423730_._3_._peg_._1861 or 1423730_._3_._peg_._2458

42. Maltodextrin glucosidase (maltotetraose) (rxn08933_c)
   H2O + Maltotetraose <=> D-Glucose + Amylotriose  (cytosol)
   Genes: 1423730_._3_._peg_._1861 or 1423730_._3_._peg_._2458

43. D-glucose aldose-ketose-isomerase (rxn00223_c), EC 5.3.1.5
   D-Glucose <=> D-Fructose  (cytosol)
   Genes: (1423730_._3_._peg_._1913 or 1423730_._3_._peg_._1914) or 1423730_._3_._peg_._2198

44. ATP:D-fructose 6-phosphotransferase (rxn00547_c), EC 2.7.1.1, 2.7.1.4
   ATP + D-Fructose <=> ADP + H+ + D-fructose-6-phosphate  (cytosol)
   Genes: 1423730_._3_._peg_._10 or 1423730_._3_._peg_._778

45. ITP:D-fructose-6-phosphate 1-phosphotransferase (rxn00557_c), EC 2.7.1.11
   ITP + D-fructose-6-phosphate <=> H+ + IDP + D-fructose-1,6-bisphosphate  (cytosol)
   Genes: 1423730_._3_._peg_._1135

46. UTP:D-fructose-6-phosphate 1-phosphotransferase (rxn00556_c), EC 2.7.1.11
   UTP + D-fructose-6-phosphate <=> UDP + H+ + D-fructose-1,6-bisphosphate  (cytosol)
   Genes: 1423730_._3_._peg_._1135

47. CTP:D-fructose-6-phosphate 1-phosphotransferase (rxn00554_c), EC 2.7.1.11
   CTP + D-fructose-6-phosphate <=> H+ + CDP + D-fructose-1,6-bisphosphate  (cytosol)
   Genes: 1423730_._3_._peg_._1135

48. D-mannose-6-phosphate aldose-ketose-isomerase (rxn00559_c), EC 5.3.1.8
   D-mannose-6-phosphate <=> D-fructose-6-phosphate  (cytosol)
   Genes: 1423730_._3_._peg_._604 or 1423730_._3_._peg_._605

49. D-glucose-6-phosphate aldose-ketose-isomerase (rxn00558_c), EC 5.3.1.9
   D-glucose-6-phosphate <=> D-fructose-6-phosphate  (cytosol)
   Genes: 1423730_._3_._peg_._2198

50. Maltodextrin glucosidase (maltoheptaose) (rxn08936_c)
   H2O + Maltoheptaose <=> D-Glucose + Maltohexaose  (cytosol)
   Genes: 1423730_._3_._peg_._1861 or 1423730_._3_._peg_._2458

51. beta-glucosidase (methyl-alpha-D-glucoside) (rxn09978_c), EC 3.2.1.21
   H2O + alpha-Methyl-D-glucoside <=> D-Glucose + Methanol  (cytosol)
   Genes: 1423730_._3_._peg_._2399 or 1423730_._3_._peg_._2408 or 1423730_._3_._peg_._2409 or 1423730_._3_._peg_._2410 or 1423730_._3_._peg_._3492 or 1423730_._3_._peg_._3493 or 1423730_._3_._peg_._3501

52. beta-glucosidase (rxn09979_c), EC 3.2.1.21
   H2O + beta-Methylglucoside <=> D-Glucose + Methanol  (cytosol)
   Genes: 1423730_._3_._peg_._2399 or 1423730_._3_._peg_._2408 or 1423730_._3_._peg_._2409 or 1423730_._3_._peg_._2410 or 1423730_._3_._peg_._3492 or 1423730_._3_._peg_._3493 or 1423730_._3_._peg_._3501

53. Gal-beta1->3GalNAc-beta1->4Gal-beta1->4Glc-beta1->1'Cer galactohydrolase (rxn03462_c), EC 3.2.1.23
   H2O + GA1 <=> Galactose + GA2  (cytosol)
   Genes: 1423730_._3_._peg_._1356 or 1423730_._3_._peg_._1437 or 1423730_._3_._peg_._1908 or 1423730_._3_._peg_._1909 or 1423730_._3_._peg_._2404 or 1423730_._3_._peg_._2891 or 1423730_._3_._peg_._2892

54. rxn06752 (rxn06752_c), EC 3.2.1.18
   H2O + GM2 <=> Neu5Ac + GA2  (cytosol)
   Genes: 1423730_._3_._peg_._2399 or 1423730_._3_._peg_._2408 or 1423730_._3_._peg_._2409 or 1423730_._3_._peg_._2410 or 1423730_._3_._peg_._3492 or 1423730_._3_._peg_._3493 or 1423730_._3_._peg_._3501

55. rxn06394 (rxn06394_c), EC 3.2.1.18
   Neu5Ac + LacCer <=> H2O + GM3  (cytosol)
   Genes: 1423730_._3_._peg_._2399 or 1423730_._3_._peg_._2408 or 1423730_._3_._peg_._2409 or 1423730_._3_._peg_._2410 or 1423730_._3_._peg_._3492 or 1423730_._3_._peg_._3493 or 1423730_._3_._peg_._3501

56. rxn03467 (rxn03467_c), EC 3.2.1.18
   H2O + GT1b <=> Neu5Ac + GD1b  (cytosol)
   Genes: 1423730_._3_._peg_._2399 or 1423730_._3_._peg_._2408 or 1423730_._3_._peg_._2409 or 1423730_._3_._peg_._2410 or 1423730_._3_._peg_._3492 or 1423730_._3_._peg_._3493 or 1423730_._3_._peg_._3501

57. rxn06760 (rxn06760_c), EC 3.2.1.18
   Neu5Ac + GM1 <=> H2O + GD1a  (cytosol)
   Genes: 1423730_._3_._peg_._2399 or 1423730_._3_._peg_._2408 or 1423730_._3_._peg_._2409 or 1423730_._3_._peg_._2410 or 1423730_._3_._peg_._3492 or 1423730_._3_._peg_._3493 or 1423730_._3_._peg_._3501

58. rxn03185 (rxn03185_c), EC 2.4.99.8
   CMP-N-acetylneuraminate + GD1a <=> CMP + H+ + GT1b  (cytosol)
   Genes: 1423730_._3_._peg_._1563

59. rxn06759 (rxn06759_c), EC 2.4.99.8
   CMP-N-acetylneuraminate + GM1 <=> CMP + H+ + GD1b  (cytosol)
   Genes: 1423730_._3_._peg_._1563

60. ATP:nucleoside-phosphate phosphotransferase (rxn05814_c), EC 2.7.4.4
   ATP + Nucleoside phosphate <=> ADP + NDP  (cytosol)
   Genes: 1423730_._3_._peg_._1555

61. myristoyl-lipoteichoic acid synthesis (n=24), unlinked, D-alanine substituted (rxn10317_c)
   24 ATP + 24 D-Alanine + Myristoyllipoteichoic acid (n=24), linked, unsubstituted => 24 PPi + 24 AMP + 50 H+ + Myristoyllipoteichoic acid (n=24), linked, D-alanine substituted  (cytosol)
   Genes: 1423730_._3_._peg_._66

62. CDP-diacylglycerol synthetase (n-C14:1) (rxn08308_c), EC 2.7.7.41
   CTP + 1,2-ditetradec-7-enoyl-sn-glycerol 3-phosphate <=> PPi + H+ + CDP-1,2-ditetradec-7-enoylglycerol  (cytosol)
   Genes: 1423730_._3_._peg_._136 or 1423730_._3_._peg_._137

63. Phosphatidylglycerol synthase (n-C14:1) (rxn09110_c), EC 2.7.8.5
   Glycerol-3-phosphate + CDP-1,2-ditetradec-7-enoylglycerol <=> CMP + Phosphatidylglycerophosphate ditetradec-7-enoyl  (cytosol)
   Genes: 1423730_._3_._peg_._339

64. O3-acetyl-L-serine:thiosulfate 2-amino-2-carboxyethyltransferase (reducing, L-cysteine-forming) (rxn05733_c), EC 2.5.1.47, 2.5.1.49
   H2S2O3 + O-Acetyl-L-serine + trdrd => Acetate + H+ + Sulfite + L-Cysteine + trdox  (cytosol)
   Genes: 1423730_._3_._peg_._3000 or 1423730_._3_._peg_._3001

65. NADH dehydrogenase (menaquinone-8 & 0 protons) (rxn08971_c), EC 1.6.5.3
   NADH + H+ + Menaquinone 8 => NAD + Menaquinol 8  (cytosol)
   Genes: 1423730_._3_._peg_._1734

66. quinone reductase (rxn08976_c), EC 1.6.5.2, 1.6.5.3
   NADH + H+ + 2-Demethylmenaquinone 8 <=> NAD + 2-Demethylmenaquinol 8  (cytosol)
   Genes: 1423730_._3_._peg_._1734

67. rxn02687 (rxn02687_c), EC 1.1.1.379, 1.2.1.-
   NAD + (R)-Mandelate <=> NADH + H+ + Benzoylformate  (cytosol)
   Genes: 1423730_._3_._peg_._769 or 1423730_._3_._peg_._770

68. ATP:sedoheptulose 1-phosphotransferase (rxn02703_c), EC 2.7.1.3
   ATP + Volemulose <=> ADP + Sedoheptulose 1-phosphate  (cytosol)
   Genes: 1423730_._3_._peg_._242

69. reduced-riboflavin:NAD+ oxidoreductase (rxn08521_c), EC 1.5.1.30, 1.5.1.41
   NADH + 2 H+ + Riboflavin <=> NAD + Reduced riboflavin  (cytosol)
   Genes: 1423730_._3_._peg_._1565

70. NAD kinase (dTTP) (rxn10060_c), EC 2.7.1.23
   NAD + TTP <=> NADP + H+ + dTDP  (cytosol)
   Genes: 1423730_._3_._peg_._1275

71. methionyl aminopeptidase (rxn12638_c)
   H2O + gly-pro-L => Glycine + L-Proline  (cytosol)
   Genes: (1423730_._3_._peg_._2769 or 1423730_._3_._peg_._2770) or (1423730_._3_._peg_._1570 or 1423730_._3_._peg_._1571)

72. FACOAL150(anteiso) (rxn05248_c), EC 6.2.1.3
   ATP + CoA + fa4 => PPi + AMP + fa4coa  (cytosol)
   Genes: 1423730_._3_._peg_._892

73. isotetradecanoyl-phosphatidate cytidylyltransferase (rxn10222_c), EC 2.7.7.41
   CTP + 1,2-diisotetradecanoyl-sn-glycerol 3-phosphate <=> PPi + H+ + CDP-1,2-diisotetradecanoylglycerol  (cytosol)
   Genes: 1423730_._3_._peg_._136 or 1423730_._3_._peg_._137

74. isotetradecanoyl-CDPdiacylglycerol:sn-glycerol-3-phosphate 3-phosphatidyltransferase (rxn10261_c), EC 2.7.8.5
   Glycerol-3-phosphate + CDP-1,2-diisotetradecanoylglycerol <=> CMP + Diisotetradecanoylphosphatidylglycerophosphate  (cytosol)
   Genes: 1423730_._3_._peg_._339

75. lactate oxidation (rxn08792_c), EC 1.1.2.3
   L-Lactate + Ubiquinone-8 => Pyruvate + Ubiquinol-8  (cytosol)
   Genes: 1423730_._3_._peg_._3343 or 1423730_._3_._peg_._3472 or 1423730_._3_._peg_._581

76. 2-Acetolactate pyruvate-lyase (carboxylating) (rxn02185_c), EC 2.2.1.6
   TPP + ALCTT <=> Pyruvate + 2-Hydroxyethyl-ThPP  (cytosol)
   Genes: 1423730_._3_._peg_._120

77. Biuret amidohydrolase (rxn03848_c), EC 3.5.1.84
   H2O + H+ + Biuret <=> CO2 + NH3 + Urea  (cytosol)
   Genes: 1423730_._3_._peg_._1935 or 1423730_._3_._peg_._1936 or 1423730_._3_._peg_._2032

78. isopentadecanoyl-lipoteichoic acid synthesis (n=24), unlinked, D-alanine substituted (rxn10322_c)
   24 ATP + 24 D-Alanine + Isopentadecanoyllipoteichoic acid (n=24), linked, unsubstituted => 24 PPi + 24 AMP + 48 H+ + Isopentadecanoyllipoteichoic acid (n=24), linked, D-alanine substituted  (cytosol)
   Genes: 1423730_._3_._peg_._66

79. Undecaprenyl-diphospho-N-acetylmuramoyl-(N-acetylglucosamine)- (rxn03406_c), EC 6.3.1.2
   ATP + NH3 + Undecaprenyl-diphospho-N-acetylmuramoyl-(N-acetylglucosamine)-L-alanyl-D-glutamyl-L-lysyl-D-alanyl-D-alanine => ADP + Phosphate + H+ + Undecaprenyl-diphospho-N-acetylmuramoyl-(N-acetylglucosamine)-L-alanyl-D-glutaminyl-L-lysyl-D-alanyl-D-alanine  (cytosol)
   Genes: 1423730_._3_._peg_._1582

80. guanylate kinase (GMP:dATP) (rxn09562_c)
   H+ + dATP + GMP <=> GDP + dADP  (cytosol)
   Genes: 1423730_._3_._peg_._1555

81. rxn03282 (rxn03282_c), EC 1.1.1.1
   NAD + 5beta-Cholestane-3alpha,7alpha,26-triol <=> NADH + H+ + 3alpha,7alpha-Dihydroxy-5beta-cholestan-26-al  (cytosol)
   Genes: 1423730_._3_._peg_._1049 or 1423730_._3_._peg_._1320 or 1423730_._3_._peg_._1321 or 1423730_._3_._peg_._1417 or 1423730_._3_._peg_._1418 or 1423730_._3_._peg_._1611 or 1423730_._3_._peg_._1612 or 1423730_._3_._peg_._939 or 1423730_._3_._peg_._940

82. Isomaltose 6-alpha-D-glucanohydrolase (rxn01259_c), EC 3.2.1.10
   H2O + Brachiose => 2 D-Glucose  (cytosol)
   Genes: 1423730_._3_._peg_._1861 or 1423730_._3_._peg_._2458

83. RNA transcription (rxn13784_c)
   => RNA transcription  (cytosol)
   Genes: (1423730_._3_._peg_._2844 or 1423730_._3_._peg_._2845) and (1423730_._3_._peg_._2846 or 1423730_._3_._peg_._2847) and 1423730_._3_._peg_._1147 and 1423730_._3_._peg_._145 and 1423730_._3_._peg_._1826 and 1423730_._3_._peg_._2311 and 1423730_._3_._peg_._3071 and 1423730_._3_._peg_._74 and 1423730_._3_._peg_._75

84. N-Methylhexanamide amidohydrolase (rxn02584_c), EC 3.5.1.39
   H2O + N-Methylhexanamide <=> Methanamine + Hexanoate  (cytosol)
   Genes: 1423730_._3_._peg_._340

85. CDP-diacylglycerol synthetase (n-C12:0) (rxn08306_c), EC 2.7.7.41
   CTP + 1,2-didodecanoyl-sn-glycerol 3-phosphate <=> PPi + H+ + CDP-1,2-didodecanoylglycerol  (cytosol)
   Genes: 1423730_._3_._peg_._136 or 1423730_._3_._peg_._137

86. Phosphatidylglycerol synthase (n-C12:0) (rxn09108_c), EC 2.7.8.5
   Glycerol-3-phosphate + CDP-1,2-didodecanoylglycerol <=> CMP + Phosphatidylglycerophosphate didodecanoyl  (cytosol)
   Genes: 1423730_._3_._peg_._339

87. alpha-D-Hexose 1-phosphate 1,6-phosphomutase (rxn02379_c), EC 5.4.2.2
   alpha-D-Hexose 1-phosphate <=> alpha-D-Hexose 6-phosphate  (cytosol)
   Genes: 1423730_._3_._peg_._1608 or 1423730_._3_._peg_._1855 or 1423730_._3_._peg_._1856 or 1423730_._3_._peg_._499

88. Acetyl-CoA:maltose O-acetyltransferase (rxn01133_c), EC 2.3.1.79
   Acetyl-CoA + Maltose => CoA + Acetyl-maltose  (cytosol)
   Genes: 1423730_._3_._peg_._2957

89. isotetradecanoyl-lipoteichoic acid synthesis (n=24), unlinked, D-alanine substituted (rxn10321_c)
   24 ATP + 24 D-Alanine + Isotetradecanoyllipoteichoic acid (n=24), linked, unsubstituted => 24 PPi + 24 AMP + 48 H+ + Isotetradecanoyllipoteichoic acid (n=24), linked, D-alanine substituted  (cytosol)
   Genes: 1423730_._3_._peg_._66

90. aminopeptidase (rxn12643_c), EC 3.4.13.18
   H2O + Ala-Leu => L-Alanine + L-Leucine  (cytosol)
   Genes: (1423730_._3_._peg_._2769 or 1423730_._3_._peg_._2770) or (1423730_._3_._peg_._1570 or 1423730_._3_._peg_._1571)

91. Secondary_alcohol:NAD+ oxidoreductase (rxn05872_c), EC 1.1.1.1
   NAD + Secondary alcohol <=> NADH + H+ + Ketone  (cytosol)
   Genes: 1423730_._3_._peg_._1049 or 1423730_._3_._peg_._1320 or 1423730_._3_._peg_._1321 or 1423730_._3_._peg_._1417 or 1423730_._3_._peg_._1418 or 1423730_._3_._peg_._1611 or 1423730_._3_._peg_._1612 or 1423730_._3_._peg_._939 or 1423730_._3_._peg_._940

92. myristoyl-lipoteichoic acid synthesis (n=24), linked, glucose substituted (rxn10299_c), EC 2.4.1.52
   24 UDP-glucose + Myristoyllipoteichoic acid (n=24), linked, unsubstituted <=> 24 UDP + Myristoyllipoteichoic acid (n=24), linked, glucose substituted  (cytosol)
   Genes: 1423730_._3_._peg_._2416 or 1423730_._3_._peg_._2417 or 1423730_._3_._peg_._2418 or 1423730_._3_._peg_._2419

93. FACOAL170(anteiso) (rxn05251_c), EC 6.2.1.3
   ATP + CoA + fa12 => PPi + AMP + fa12coa  (cytosol)
   Genes: 1423730_._3_._peg_._892

94. anteisoheptadecanoyl-1-acylglycerol-3-phosphate O-acyltransferase (rxn10215_c), EC 2.3.1.51
   fa12coa + 1-anteisoheptadecanoyl-sn-glycerol 3-phosphate => CoA + H+ + 1,2-dianteisoheptadecanoyl-sn-glycerol 3-phosphate  (cytosol)

95. anteisoheptadecanoyl-phosphatidate cytidylyltransferase (rxn10221_c), EC 2.7.7.41
   CTP + 1,2-dianteisoheptadecanoyl-sn-glycerol 3-phosphate <=> PPi + H+ + CDP-1,2-dianteisoheptadecanoylglycerol  (cytosol)
   Genes: 1423730_._3_._peg_._136 or 1423730_._3_._peg_._137

96. anteisoheptadecanoyl-CDPdiacylglycerol:sn-glycerol-3-phosphate 3-phosphatidyltransferase (rxn10260_c), EC 2.7.8.5
   Glycerol-3-phosphate + CDP-1,2-dianteisoheptadecanoylglycerol <=> CMP + Dianteisoheptadecanoylphosphatidylglycerophosphate  (cytosol)
   Genes: 1423730_._3_._peg_._339

97. anteisoheptadecanoyl-Phosphatidylglycerophosphate phosphohydrolase (rxn10266_c), EC 3.1.3.27
   H2O + Dianteisoheptadecanoylphosphatidylglycerophosphate => Phosphate + H+ + Dianteisoheptadecanoylphosphatidylglycerol  (cytosol)

98. anteisoheptadecanoyl-cardiolipin synthase (rxn10338_c)
   2 Dianteisoheptadecanoylphosphatidylglycerol => Glycerol + Anteisoheptadecanoylcardiolipin (B. subtilis)  (cytosol)

99. anteisoheptadecanoyl-CDPdiacylglycerol-serine O-phosphatidyltransferase (rxn10227_c), EC 2.7.8.8
   L-Serine + CDP-1,2-dianteisoheptadecanoylglycerol => CMP + 2 H+ + Dianteisoheptadecanoylphosphatidylserine  (cytosol)

100. anteisoheptadecanoyl-phosphatidylserine decarboxylase (rxn10233_c), EC 4.1.1.65
   2 H+ + Dianteisoheptadecanoylphosphatidylserine => CO2 + Dianteisoheptadecanoylphosphatidylethanolamine  (cytosol)

101. anteisoheptadecanoyl-phosphatidic acid phosphatase (rxn10239_c), EC 3.1.3.4
   H2O + 1,2-dianteisoheptadecanoyl-sn-glycerol 3-phosphate => Phosphate + H+ + 1,2-Dianteisoheptadecanoyl-sn-glycerol  (cytosol)

102. anteisoheptadecanoyl-UDP-glucosyltransferase (monoglucosyl) (rxn10284_c)
   UDP-glucose + 1,2-Dianteisoheptadecanoyl-sn-glycerol => UDP + Monoglucosyl-1,2 dianteisoheptadecanoylglycerol  (cytosol)

103. anteisoheptadecanoyl-UDP-glucosyltransferase (diglucosyl) (rxn10275_c)
   UDP-glucose + Monoglucosyl-1,2 dianteisoheptadecanoylglycerol => UDP + Diglucosyl-1,2 dianteisoheptadecanoylglycerol  (cytosol)

104. anteisoheptadecanoyl-lipoteichoic acid synthesis (n=24), linked, unsubstituted (rxn10293_c), EC 2.7.8.12
   24 CDPglycerol + Diglucosyl-1,2 dianteisoheptadecanoylglycerol => 24 CMP + 24 H+ + Anteisoheptadecanoyllipoteichoic acid (n=24), linked, unsubstituted  (cytosol)

105. anteisoheptadecanoyl-lipoteichoic acid synthesis (n=24), linked, glucose substituted (rxn10302_c), EC 2.4.1.52
   24 UDP-glucose + Anteisoheptadecanoyllipoteichoic acid (n=24), linked, unsubstituted <=> 24 UDP + Anteisoheptadecanoyllipoteichoic acid (n=24), linked, glucose substituted  (cytosol)
   Genes: 1423730_._3_._peg_._2416 or 1423730_._3_._peg_._2417 or 1423730_._3_._peg_._2418 or 1423730_._3_._peg_._2419

106. anteisoheptadecanoyl-lipoteichoic acid synthesis (n=24), unlinked, D-alanine substituted (rxn10320_c)
   24 ATP + 24 D-Alanine + Anteisoheptadecanoyllipoteichoic acid (n=24), linked, unsubstituted => 24 PPi + 24 AMP + 48 H+ + Anteisoheptadecanoyllipoteichoic acid (n=24), linked, D-alanine substituted  (cytosol)
   Genes: 1423730_._3_._peg_._66

107. anteisoheptadecanoyl-lipoteichoic acid synthesis (n=24), linked, N-acetylglucosamine substituted (rxn10311_c), EC 2.7.8.-
   24 UDP-N-acetylglucosamine + Anteisoheptadecanoyllipoteichoic acid (n=24), linked, unsubstituted => 24 UDP + Anteisoheptadecanoyllipoteichoic acid (n=24), linked, N-acetyl-D-glucosamine  (cytosol)

108. anteisoheptadecanoyl-glycerol-3-phosphate O-acyltransferase (rxn10206_c), EC 2.3.1.15
   Glycerol-3-phosphate + fa12coa => CoA + 1-anteisoheptadecanoyl-sn-glycerol 3-phosphate  (cytosol)

109. Protein biosynthesis (rxn13782_c)
   => Protein biosynthesis  (cytosol)
   Genes: (1423730_._3_._peg_._1247 or 1423730_._3_._peg_._1248 or 1423730_._3_._peg_._1249) and (1423730_._3_._peg_._1333 or 1423730_._3_._peg_._1334) and (1423730_._3_._peg_._1497 or 1423730_._3_._peg_._1720) and (1423730_._3_._peg_._197 or 1423730_._3_._peg_._198 or 1423730_._3_._peg_._199) and (1423730_._3_._peg_._200 or 1423730_._3_._peg_._201 or 1423730_._3_._peg_._202) and (1423730_._3_._peg_._2116 or 1423730_._3_._peg_._2117) and (1423730_._3_._peg_._2118 or 1423730_._3_._peg_._2119) and (1423730_._3_._peg_._298 or 1423730_._3_._peg_._299) and (1423730_._3_._peg_._3065 or 1423730_._3_._peg_._3066) and (1423730_._3_._peg_._3067 or 1423730_._3_._peg_._3068) and (1423730_._3_._peg_._528 or 1423730_._3_._peg_._529) and (1423730_._3_._peg_._592 or 1423730_._3_._peg_._593) and (1423730_._3_._peg_._600 or 1423730_._3_._peg_._601) and (1423730_._3_._peg_._898 or 1423730_._3_._peg_._899) and (1423730_._3_._peg_._902 or 1423730_._3_._peg_._903) and 1423730_._3_._peg_._1020 and 1423730_._3_._peg_._113 and 1423730_._3_._peg_._1148 and 1423730_._3_._peg_._1163 and 1423730_._3_._peg_._1165 and 1423730_._3_._peg_._129 and 1423730_._3_._peg_._1498 and 1423730_._3_._peg_._1550 and 1423730_._3_._peg_._1572 and 1423730_._3_._peg_._1574 and 1423730_._3_._peg_._1619 and 1423730_._3_._peg_._1635 and 1423730_._3_._peg_._1721 and 1423730_._3_._peg_._1797 and 1423730_._3_._peg_._1798 and 1423730_._3_._peg_._1801 and 1423730_._3_._peg_._1802 and 1423730_._3_._peg_._1803 and 1423730_._3_._peg_._1804 and 1423730_._3_._peg_._1805 and 1423730_._3_._peg_._1806 and 1423730_._3_._peg_._1807 and 1423730_._3_._peg_._1808 and 1423730_._3_._peg_._1809 and 1423730_._3_._peg_._1810 and 1423730_._3_._peg_._1811 and 1423730_._3_._peg_._1812 and 1423730_._3_._peg_._1813 and 1423730_._3_._peg_._1814 and 1423730_._3_._peg_._1815 and 1423730_._3_._peg_._1816 and 1423730_._3_._peg_._1817 and 1423730_._3_._peg_._1818 and 1423730_._3_._peg_._1819 and 1423730_._3_._peg_._1824 and 1423730_._3_._peg_._1825 and 1423730_._3_._peg_._1827 and 1423730_._3_._peg_._1834 and 1423730_._3_._peg_._1835 and 1423730_._3_._peg_._1900 and 1423730_._3_._peg_._1902 and 1423730_._3_._peg_._208 and 1423730_._3_._peg_._2299 and 1423730_._3_._peg_._2370 and 1423730_._3_._peg_._2745 and 1423730_._3_._peg_._2822 and 1423730_._3_._peg_._2859 and 1423730_._3_._peg_._2922 and 1423730_._3_._peg_._3138 and 1423730_._3_._peg_._3139 and 1423730_._3_._peg_._3141 and 1423730_._3_._peg_._3179 and 1423730_._3_._peg_._3327 and 1423730_._3_._peg_._3357 and 1423730_._3_._peg_._428 and 1423730_._3_._peg_._564 and 1423730_._3_._peg_._862 and 1423730_._3_._peg_._872

110. CDP-diacylglycerol synthetase (n-C16:1) (rxn08310_c), EC 2.7.7.41
   CTP + 1,2-dihexadec-9-enoyl-sn-glycerol 3-phosphate <=> PPi + H+ + CDP-1,2-dihexadec-9-enoylglycerol  (cytosol)
   Genes: 1423730_._3_._peg_._136 or 1423730_._3_._peg_._137